MALME_3M (SysBioChalmers/EnzymeConstrained_humanModels): Miscellaneous
Organism: Homo sapiens
41 reactions and 38 genes.

reaction | equation | compartment | EC | gene rule | PMID
HMR_3955 | CO2 + H2O → H+ + HCO3- | cytosol | 4.2.1.1 | CA12 or CA14 or NAE1 or CA5B or CA8 or CA13 | -
HMR_3984 | 2 H2O2 → 2 H2O + O2 | peroxisome | 1.11.1.6 | CAT or ABTB2 | 12054464, 1657986
HMR_4201 | H2O2 + methanol → formaldehyde + 2 H2O | cytosol | 1.11.1.6, 1.11.1.7 | PRDX6 or CAT | 12054464
HMR_4202 | methanol + NAD+ → formaldehyde + H+ + NADH | cytosol | 1.1.1.244 | ADHFE1 or PTGR3 or ADH5 | -
HMR_5363 | H2O + triphosphate → H+ + Pi + PPi | cytosol | 3.6.1.25 | - | 11278456
HMR_5406 | CO2 + H2O ⇌ carbonate | cytosol | 4.2.1.1 | CA12 or CA14 or NAE1 or CA5B or CA8 or CA13 | 10938543, 11493685, 12713833, 12747791, 14640555, 17259996, 17504134, 17826101, 7011879, 7672338
HMR_7794 | H2O + PPi → H+ + 2 Pi | nucleus | - | LHPP or PPA2 or PRUNE1 or PPA1 | -
HMR_8617 | H2O + triphosphate → H+ + Pi + PPi | mitochondria | - | - | -
HMR_8751 | CO2 + H2O ⇌ carbonate | mitochondria | 4.2.1.1 | CA5B | -
HMR_8752 | H2O2 + methanol → formaldehyde + 2 H2O | lysosome | 1.11.1.7, 1.11.1.8, 1.11.2.2 | PRDX6 | -
TRDR2: Thioredoxin (Ubiquinone 10) Reductase (NADPH) | H+ + NADPH + ubiquinone → NADP+ + ubiquinol | cytosol | 1.8.1.9 | TXNRD1 | 12435734, 8577704, 8999974
TRDR3: Thioredoxin (Ubiquinone 10) Reductase (NADH) | H+ + NADH + ubiquinone → NAD+ + ubiquinol | cytosol | 1.8.1.9 | TXNRD1 | 12435734, 8577704, 8999974
r0510: Steroyl Coenzyme A, Hydrogen-Donor:Oxygen Oxidoreductase Polyunsaturated Fatty Acid Biosynthesis | 2 ferrocytochrome B5 + 2 H+ + O2 + palmitoyl-CoA → 2 ferricytochrome B5 + 2 H2O + palmitoleoyl-CoA | cytosol | 1.14.19.1 | SCD or SCD5 | 15907797, 17530838, 18286258
r0511: Steroyl Coenzyme A, Hydrogen-Donor:Oxygen Oxidoreductase Polyunsaturated Fatty Acid Biosynthesis | 2 ferrocytochrome B5 + 2 H+ + O2 + stearoyl-CoA → 2 ferricytochrome B5 + 2 H2O + oleoyl-CoA | cytosol | 1.14.19.1 | SCD or SCD5 | 15907797, 17530838, 18286258
r0707: 2-Amino-4-Hydroxy-6- (Erythro-1, 2, 3-Trihydroxypropyl) Dihydropteridine Triphosphate Phosphohydrolase (Alkaline Optimum) | 3 H2O + 6-[(1S,2R)-1,2-dihydroxy-3-triphosphooxypropyl]-7,8-dihydropterin ⇌ dihydroneopterin + 2 H+ + 3 Pi | extracellular | 3.1.3.1 | ALPL | 1730777
r0752: 3, 4-Dihydroxymandelaldehyde:NAD+ Oxidoreductase Tyrosine Metabolism | H2O + NAD+ + 3,4-dihydroxymandelaldehyde ⇌ 2 H+ + NADH + 3,4-dihydroxymandelate | mitochondria | 1.2.1.5 | ALDH3B1 or ALDH1A3 | 10424772, 11958479, 3466164
r0753: 3, 4-Dihydroxymandelaldehyde:NADP+ Oxidoreductase Tyrosine Metabolism | H2O + NADP+ + 3,4-dihydroxymandelaldehyde → 2 H+ + NADPH + 3,4-dihydroxymandelate | mitochondria | 1.2.1.5 | ALDH3B1 or ALDH1A3 | 11790142, 12604221
r0754: 3-Methoxy-4-Hydroxyphenylacetaldehyde:NAD+ Oxidoreductase Tyrosine Metabolism | H2O + NAD+ + 3-methoxy-4-hydroxyphenylacetaldehyde ⇌ 2 H+ + NADH + homovanillate | mitochondria | 1.2.1.5 | ALDH3B1 or ALDH1A3 | 17379813, 18621017
r0755: 3-Methoxy-4-Hydroxyphenylacetaldehyde:NADP+ Oxidoreductase Tyrosine Metabolism | H2O + NADP+ + 3-methoxy-4-hydroxyphenylacetaldehyde → 2 H+ + NADPH + homovanillate | mitochondria | 1.2.1.5 | ALDH3B1 or ALDH1A3 | 1898068
r0756: 3-Methoxy-4-Hydroxyphenylglycolaldehyde:NAD+ Oxidoreductase Tyrosine Metabolism | H2O + NAD+ + 3-methoxy-4-hydroxyphenylglycolaldehyde ⇌ 2 H+ + NADH + vanillylmandelate | mitochondria | 1.2.1.5 | ALDH3B1 or ALDH1A3 | 17379813, 18621017
r0757: 3-Methoxy-4-Hydroxyphenylglycolaldehyde:NADP+ Oxidoreductase Tyrosine Metabolism | H2O + NADP+ + 3-methoxy-4-hydroxyphenylglycolaldehyde → 2 H+ + NADPH + vanillylmandelate | mitochondria | 1.2.1.5 | ALDH3B1 or ALDH1A3 | 17379813, 18621017
r0774: Uroporphyrinogen I Carboxy-Lyase | 4 H+ + uroporphyrinogen I ⇌ 4 CO2 + coproporphyrinogen I | extracellular | 4.1.1.37 | UROD | 17360334
r1135: Hydroxysteroid (17-Beta) Dehydrogenase 7 | 3 H+ + NADP+ + 3-keto-4-methylzymosterol ⇌ NADPH + 4alpha-methylzymosterol | endoplasmic reticulum | 1.1.1.270 | HSD17B7 | 10544267, 12732193, 12829805
r1165: Sterol O-Acyltransferase | cholesterol + (2E)-hexadecenoyl-CoA → cholesterol-ester-palmn + CoA | endoplasmic reticulum | 2.3.1.26 | SOAT1 | 2760547, 7822296, 9242919
r1186: Glycerol-3-Phosphate 1-O-Acyltransferase | sn-glycerol-3-phosphate + (2E)-hexadecenoyl-CoA → 1-acylglycerol-3P-palmn + CoA | cytosol | 2.3.1.15 | GPAT3 or GPAT4 | 12573444, 17170135, 17389595
r1411: D-Galactosyl-N-Acetyl-D-Galactosaminyl- (N-Acetylneuraminyl)-D- Galactosyl-D-Glucosylceramide Galactohydrolase | H2O + GM1 → galactose + GM2 | extracellular | 3.2.1.23 | GLB1 | 12133002, 4475632, 5810070
r1446: Acyl-CoA Oxidase | butyryl-CoA + ubiquinone → crotonyl-CoA + ubiquinol | mitochondria | 1.3.3.6 | ACOX3 or ACOX1 | 17603022, 1774065, 3597357, 6240978, 7876265
RE1860E: 2',3'-Cyclic-Nucleotide 3'-Phosphodiesterase | H2O + 2,3-cyclic-UMP ⇌ H+ + 3-UMP | extracellular | 3.1.4.37 | CNP | 12225906
RE2270E: Carboxypeptidase A | H2O + kinetensin ⇌ leucine + kinetensin 1-8 | extracellular | 3.4.17.1 | CPA2 | 1800960
RE2273E: Carboxypeptidase A | H2O + neuromedin N ⇌ leucine + neuromedin N(1-4) | extracellular | 3.4.17.1 | CPA2 | 1309362
HMR_5128 | NH4+ ⇌ H+ + NH3 | extracellular | - | - | -
EX_CE5026[e]: Exchange of 5-S-Glutathionyl-L-Dopa | 5-S-glutathionyl-L-dopa [extracellular] ⇌ 5-S-glutathionyl-L-dopa [boundary] | several | - | - | -
EX_galgluside_hs[e]: Exchange of Galactosyl Glucosyl Ceramide | Galactosyl Glucosyl Ceramide [extracellular] ⇌ Galactosyl Glucosyl Ceramide [boundary] | several | - | - | -
EX_ga1_hs[e]: Exchange of Gibberellin A1 | GA1 [extracellular] ⇌ GA1 [boundary] | several | - | - | -
EX_gm1_hs[e]: Exchange of Ganglioside Gm1 | Ganglioside Gm1 [extracellular] ⇌ Ganglioside Gm1 [boundary] | several | - | - | -
EX_gm1b_hs[e]: Exchange of Gm1B | GM1b [extracellular] ⇌ GM1b [boundary] | several | - | - | -
EX_gd1b_hs[e]: Exchange of Gd1B | GD1b [extracellular] ⇌ GD1b [boundary] | several | - | - | -
EX_gt1b_hs[e]: Exchange of Gt1B | GT1b [extracellular] ⇌ GT1b [boundary] | several | - | - | -
r1431: 2-Deoxyuridine 5-Diphosphate:Oxidized-Thioredoxin 2-Oxidoreductase | dADP + H2O + oxidized thioredoxin → ADP + thioredoxin | mitochondria | 1.17.4.1 | (RRM2B and TXN2 and RRM1 and RRM2) or (RRM2B and TXN and RRM1 and RRM2) | 5553404, 5671058
r1433: NADPH:Oxidized-Thioredoxin Oxidoreductase | NADP+ + thioredoxin → H+ + NADPH + oxidized thioredoxin | mitochondria | 1.8.1.9 | TXNRD2 or TXNRD1 | 5553404, 5671058
r1432: 2-Deoxyuridine 5-Diphosphate:Oxidized-Thioredoxin 2-Oxidoreductase | dGDP + H2O + oxidized thioredoxin → GDP + thioredoxin | mitochondria | 1.17.4.1 | (RRM2B and TXN2 and RRM1 and RRM2) or (RRM2B and TXN and RRM1 and RRM2) | 5553404, 5671058

Genes: CA12, CA14, NAE1, CA5B, CA8, CA13, CAT, ABTB2, PRDX6, ADHFE1, PTGR3, ADH5, LHPP, PPA2, PRUNE1, PPA1, TXNRD1, SCD, SCD5, ALPL, ALDH3B1, ALDH1A3, UROD, HSD17B7, SOAT1, GPAT3, GPAT4, GLB1, RRM2B, TXN2, RRM1, RRM2, TXN, TXNRD2, ACOX3, ACOX1, CNP, CPA2